Alcanivorax-pacificus (paromita98/RECONSTRUCTION-OF-GENOME-SCALE-METABOLIC-MODEL): GDP-glucose biosynthesis
Organism: Isoalcanivorax pacificus
8 reactions.

1. ATP:D-glucose 6-phosphotransferase (rxn00216_c0), EC 2.7.1.1, 2.7.1.2
   ATP + D-Glucose => H+ + ADP + D-glucose-6-phosphate  (cytosol)
   KEGG R00299; MetaNetX MNXR100612

2. alpha-D-Glucose 1-phosphate 1,6-phosphomutase (rxn00704_c0), EC 5.4.2.2, 2.7.5.1
   Glucose-1-phosphate <=> D-glucose-6-phosphate  (cytosol)
   KEGG R08639; MetaNetX MNXR102548

3. D-Ribose 1,5-phosphomutase (rxn00778_c0), EC 5.4.2.2, 2.7.5.1
   Ribose 1-phosphate <=> ribose-5-phosphate  (cytosol)
   MetaNetX MNXR106810

4. ATP:beta-D-glucose 6-phosphotransferase (rxn01169_c0), EC 2.7.1.1, 2.7.1.2
   ATP + beta-D-Glucose => H+ + ADP + beta-D-Glucose 6-phosphate  (cytosol)
   KEGG R01600; MetaNetX MNXR107081

5. alpha-D-glucose 1,6-phosphomutase (rxn12204_c0), EC 5.4.2.2, 2.7.5.1
   Glucose-1-phosphate <=> beta-D-Glucose 6-phosphate  (cytosol)

6. alpha-D-Hexose 1-phosphate 1,6-phosphomutase (rxn02379_c0), EC 5.4.2.2, 2.7.5.1
   alpha-D-Hexose 1-phosphate <=> alpha-D-Hexose 6-phosphate  (cytosol)
   KEGG R03319; MetaNetX MNXR108091

7. D-Ribose 1,5-phosphomutase (rxn15115_c0), EC 5.4.2.2, 2.7.5.1
   Ribose 1-phosphate <=> alpha-D-Ribose 5-phosphate  (cytosol)

8. ATP:alpha-D-glucose 6-phosphotransferase (rxn15249_c0), EC 2.7.1.1, 2.7.1.2
   ATP + ALPHA-D-GLUCOSE => H+ + ADP + 6-O-phosphonato-alpha-D-glucopyranose  (cytosol)